A KEGG organism pathway
Organism: Leptospira kirschneri (Prokaryotes > Bacteria > Spirochaetota > Leptospira)
The steps and any description are KEGG's general ones. This genome's genes are matched to them by orthology.

[Reaction sequence 1]
Step 1: Pyruvate => (S)-2-Acetolactate. (S)-2-Acetolactate + CO2 <=> 2 Pyruvate (R00226, EC 2.2.1.6). Catalysed by acetolactate synthase I/II/III large subunit: ilvB (FH602_12265); acetolactate synthase I/III small subunit: ilvN (FH602_12270).
Step 2: (S)-2-Acetolactate <=> 3-Hydroxy-3-methyl-2-oxobutanoic acid (R05071, EC 1.1.1.86). Catalysed by ketol-acid reductoisomerase: ilvC (FH602_04935).
Step 3: 3-Hydroxy-3-methyl-2-oxobutanoic acid => (R)-2,3-Dihydroxy-3-methylbutanoate. (R)-2,3-Dihydroxy-3-methylbutanoate + NADP+ <=> 3-Hydroxy-3-methyl-2-oxobutanoic acid + NADPH + H+ (R04440, EC 1.1.1.86). Catalysed by ketol-acid reductoisomerase: ilvC.
- Alternative to steps 2-3: (S)-2-Acetolactate => (R)-2,3-Dihydroxy-3-methylbutanoate. (R)-2,3-Dihydroxy-3-methylbutanoate + NADP+ <=> (S)-2-Acetolactate + NADPH + H+ (R04439, EC 1.1.1.86). Catalysed by ketol-acid reductoisomerase: ilvC.
Step 4: (R)-2,3-Dihydroxy-3-methylbutanoate => 3-Methyl-2-oxobutanoic acid. (R)-2,3-Dihydroxy-3-methylbutanoate <=> 3-Methyl-2-oxobutanoic acid + H2O (R04441, EC 4.2.1.9). Catalysed by dihydroxy-acid dehydratase: ilvD (FH602_10910).
Step 5: 3-Methyl-2-oxobutanoic acid <=> L-Valine. L-Valine + 2-Oxoglutarate <=> 3-Methyl-2-oxobutanoic acid + L-Glutamate (R01214, EC 2.6.1.42). Catalysed by branched-chain amino acid aminotransferase: FH602_05500.
Step 6: New starting compound: 2-Oxobutanoate => (S)-2-Aceto-2-hydroxybutanoate. Pyruvate + 2-Oxobutanoate <=> (S)-2-Aceto-2-hydroxybutanoate + CO2 (R08648, EC 2.2.1.6). Catalysed by acetolactate synthase I/II/III large subunit: ilvB; acetolactate synthase I/III small subunit: ilvN.
Step 7: (S)-2-Aceto-2-hydroxybutanoate <=> (R)-3-Hydroxy-3-methyl-2-oxopentanoate (R05069, EC 1.1.1.86). Catalysed by ketol-acid reductoisomerase: ilvC.
Step 8: (R)-3-Hydroxy-3-methyl-2-oxopentanoate => (R)-2,3-Dihydroxy-3-methylpentanoate. (R)-2,3-Dihydroxy-3-methylpentanoate + NADP+ <=> (R)-3-Hydroxy-3-methyl-2-oxopentanoate + NADPH + H+ (R05068, EC 1.1.1.86). Catalysed by ketol-acid reductoisomerase: ilvC.
Step 9: (R)-2,3-Dihydroxy-3-methylpentanoate => (S)-3-Methyl-2-oxopentanoic acid. (R)-2,3-Dihydroxy-3-methylpentanoate <=> (S)-3-Methyl-2-oxopentanoic acid + H2O (R05070, EC 4.2.1.9). Catalysed by dihydroxy-acid dehydratase: ilvD.
Step 10: (S)-3-Methyl-2-oxopentanoic acid <=> L-Isoleucine. L-Isoleucine + 2-Oxoglutarate <=> (S)-3-Methyl-2-oxopentanoic acid + L-Glutamate (R02199, EC 2.6.1.42). Catalysed by branched-chain amino acid aminotransferase: FH602_05500.

[Reaction sequence 2]
Step 1: L-Aspartate => 4-Phospho-L-aspartate. ATP + L-Aspartate <=> ADP + 4-Phospho-L-aspartate (R00480, EC 2.7.2.4). Catalysed by aspartate kinase: FH602_02795.
Step 2: 4-Phospho-L-aspartate => L-Aspartate 4-semialdehyde. L-Aspartate 4-semialdehyde + Orthophosphate + NADP+ <=> 4-Phospho-L-aspartate + NADPH + H+ (R02291, EC 1.2.1.11). Catalysed by aspartate-semialdehyde dehydrogenase: asd (FH602_00810).
Step 3: L-Aspartate 4-semialdehyde => (2S,4S)-4-Hydroxy-2,3,4,5-tetrahydrodipicolinate. L-Aspartate 4-semialdehyde + Pyruvate <=> (2S,4S)-4-Hydroxy-2,3,4,5-tetrahydrodipicolinate + H2O (R10147, EC 4.3.3.7). Catalysed by 4-hydroxy-tetrahydrodipicolinate synthase: dapA (FH602_12705).
Step 4: (2S,4S)-4-Hydroxy-2,3,4,5-tetrahydrodipicolinate => 2,3,4,5-Tetrahydrodipicolinate. 2,3,4,5-Tetrahydrodipicolinate + NAD+ + H2O <=> (2S,4S)-4-Hydroxy-2,3,4,5-tetrahydrodipicolinate + NADH + H+ (R04198, EC 1.17.1.8). Catalysed by 4-hydroxy-tetrahydrodipicolinate reductase: dapB (FH602_12710). Alternatively: 2,3,4,5-Tetrahydrodipicolinate + NADP+ + H2O <=> (2S,4S)-4-Hydroxy-2,3,4,5-tetrahydrodipicolinate + NADPH + H+ (R04199, EC 1.17.1.8). Catalysed by 4-hydroxy-tetrahydrodipicolinate reductase: dapB.
Step 5: 2,3,4,5-Tetrahydrodipicolinate => LL-2,6-Diaminoheptanedioate. LL-2,6-Diaminoheptanedioate + 2-Oxoglutarate <=> 2,3,4,5-Tetrahydrodipicolinate + L-Glutamate + H2O (R07613, EC 2.6.1.83). Catalysed by LL-diaminopimelate aminotransferase: FH602_09135.
Step 6: LL-2,6-Diaminoheptanedioate <=> meso-2,6-Diaminoheptanedioate (R02735, EC 5.1.1.7). Catalysed by diaminopimelate epimerase: dapF (FH602_05915).
Step 7: meso-2,6-Diaminoheptanedioate => L-Lysine. meso-2,6-Diaminoheptanedioate <=> L-Lysine + CO2 (R00451, EC 4.1.1.20). Catalysed by diaminopimelate decarboxylase: FH602_13145.

[Reaction sequence 3]
Step 1: Chorismate => Anthranilate. Chorismate + Ammonia <=> Anthranilate + Pyruvate + H2O (R00985, EC 4.1.3.27). Catalysed by anthranilate synthase component I: trpE (FH602_07885); anthranilate synthase component II: FH602_07880. Alternatively: Chorismate + L-Glutamine <=> Anthranilate + Pyruvate + L-Glutamate (R00986, EC 4.1.3.27). Catalysed by anthranilate synthase component I: trpE; anthranilate synthase component II: FH602_07880.
Step 2: Anthranilate => N-(5-Phospho-D-ribosyl)anthranilate. N-(5-Phospho-D-ribosyl)anthranilate + Diphosphate <=> Anthranilate + 5-Phospho-alpha-D-ribose 1-diphosphate (R01073, EC 2.4.2.18). Catalysed by anthranilate phosphoribosyltransferase: trpD (FH602_10745).
Step 3: N-(5-Phospho-D-ribosyl)anthranilate <=> 1-(2-Carboxyphenylamino)-1-deoxy-D-ribulose 5-phosphate (R03509, EC 5.3.1.24). Catalysed by phosphoribosylanthranilate isomerase: FH602_17420.
Step 4: 1-(2-Carboxyphenylamino)-1-deoxy-D-ribulose 5-phosphate => Indoleglycerol phosphate. 1-(2-Carboxyphenylamino)-1-deoxy-D-ribulose 5-phosphate <=> Indoleglycerol phosphate + CO2 + H2O (R03508, EC 4.1.1.48). Catalysed by indole-3-glycerol phosphate synthase: FH602_09110.
Step 5: Indoleglycerol phosphate => L-Tryptophan. L-Serine + Indoleglycerol phosphate <=> L-Tryptophan + D-Glyceraldehyde 3-phosphate + H2O (R02722, EC 4.2.1.20). Catalysed by tryptophan synthase alpha chain: trpA (FH602_12795); tryptophan synthase beta chain: trpB (FH602_12790).

[Reaction sequence 4]
Step 1: Glycerone phosphate <=> D-Glyceraldehyde 3-phosphate. D-Glyceraldehyde 3-phosphate <=> Glycerone phosphate (R01015, EC 5.3.1.1). Catalysed by triosephosphate isomerase (TIM): tpiA (FH602_15775).
Step 2: D-Glyceraldehyde 3-phosphate <=> 3-Phospho-D-glyceroyl phosphate. D-Glyceraldehyde 3-phosphate + Orthophosphate + NAD+ <=> 3-Phospho-D-glyceroyl phosphate + NADH + H+ (R01061, EC 1.2.1.12). Catalysed by glyceraldehyde 3-phosphate dehydrogenase (phosphorylating): gap (FH602_15795).
Step 3: 3-Phospho-D-glyceroyl phosphate <=> 3-Phospho-D-glycerate. ATP + 3-Phospho-D-glycerate <=> ADP + 3-Phospho-D-glyceroyl phosphate (R01512, EC 2.7.2.3). Catalysed by phosphoglycerate kinase: FH602_15790.
Step 4: 3-Phospho-D-glycerate <=> 2-Phospho-D-glycerate. 2-Phospho-D-glycerate <=> 3-Phospho-D-glycerate (R01518, EC 5.4.2.12). Catalysed by 2,3-bisphosphoglycerate-independent phosphoglycerate mutase: gpmI (FH602_03890).
Step 5: 2-Phospho-D-glycerate <=> Phosphoenolpyruvate. 2-Phospho-D-glycerate <=> Phosphoenolpyruvate + H2O (R00658, EC 4.2.1.11). Catalysed by enolase 1/2/3: eno (FH602_18275).
Step 6: Phosphoenolpyruvate => Pyruvate. ATP + Pyruvate <=> ADP + Phosphoenolpyruvate (R00200, EC 2.7.1.40). Catalysed by pyruvate kinase: pyk (FH602_00820), pyk (FH602_11055).

[Reaction sequence 5]
Step 1: L-Aspartate => 4-Phospho-L-aspartate. Reaction R00480 (FH602_02795), as in step 1 of reaction sequence 2.
Step 2: 4-Phospho-L-aspartate => L-Aspartate 4-semialdehyde. Reaction R02291 (asd), as in step 2 of reaction sequence 2.
Step 3: L-Aspartate 4-semialdehyde => L-Homoserine. L-Homoserine + NAD+ <=> L-Aspartate 4-semialdehyde + NADH + H+ (R01773, EC 1.1.1.3). Catalysed by homoserine dehydrogenase: FH602_07845. Alternatively: L-Homoserine + NADP+ <=> L-Aspartate 4-semialdehyde + NADPH + H+ (R01775, EC 1.1.1.3). Catalysed by homoserine dehydrogenase: FH602_07845.
Step 4: L-Homoserine => O-Phospho-L-homoserine. ATP + L-Homoserine <=> ADP + O-Phospho-L-homoserine (R01771, EC 2.7.1.39). Catalysed by homoserine kinase: thrB (FH602_17490).
Step 5: O-Phospho-L-homoserine => L-Threonine. O-Phospho-L-homoserine + H2O <=> L-Threonine + Orthophosphate (R01466, EC 4.2.3.1). Catalysed by threonine synthase: thrC (FH602_08675).

[Reaction sequence 6]
Step 1: L-Glutamate => N-Acetyl-L-glutamate. Acetyl-CoA + L-Glutamate <=> CoA + N-Acetyl-L-glutamate (R00259, EC 2.3.1.1). Catalysed by glutamate N-acetyltransferase / amino-acid N-acetyltransferase: argJ (FH602_06975).
Step 2: N-Acetyl-L-glutamate => N-Acetyl-L-glutamate 5-phosphate. ATP + N-Acetyl-L-glutamate <=> ADP + N-Acetyl-L-glutamate 5-phosphate (R02649, EC 2.7.2.8). Catalysed by acetylglutamate kinase: argB (FH602_01435), FH602_11805.
Step 3: N-Acetyl-L-glutamate 5-phosphate => N-Acetyl-L-glutamate 5-semialdehyde. N-Acetyl-L-glutamate 5-semialdehyde + Orthophosphate + NADP+ <=> N-Acetyl-L-glutamate 5-phosphate + NADPH + H+ (R03443, EC 1.2.1.38). Catalysed by N-acetyl-gamma-glutamyl-phosphate reductase: argC (FH602_17295).
Step 4: N-Acetyl-L-glutamate 5-semialdehyde => N-Acetylornithine. N-Acetylornithine + 2-Oxoglutarate <=> N-Acetyl-L-glutamate 5-semialdehyde + L-Glutamate (R02283, EC 2.6.1.11). Catalysed by acetylornithine/N-succinyldiaminopimelate aminotransferase: FH602_17400.
Step 5: N-Acetylornithine => L-Ornithine. N-Acetylornithine + L-Glutamate <=> L-Ornithine + N-Acetyl-L-glutamate (R02282, EC 2.3.1.35). Catalysed by glutamate N-acetyltransferase / amino-acid N-acetyltransferase: argJ.

[Reaction sequence 7]
Step 1: D-Fructose 6-phosphate + D-Glyceraldehyde 3-phosphate <=> D-Erythrose 4-phosphate + D-Xylulose 5-phosphate (R01067, EC 2.2.1.1). Catalysed by transketolase: FH602_10125, FH602_11990, FH602_15335, FH602_15340.
Step 2: D-Erythrose 4-phosphate + D-Fructose 6-phosphate <=> Sedoheptulose 7-phosphate + D-Glyceraldehyde 3-phosphate. Sedoheptulose 7-phosphate + D-Glyceraldehyde 3-phosphate <=> D-Erythrose 4-phosphate + D-Fructose 6-phosphate (R08575, EC 2.2.1.2). Catalysed by transaldolase: fsa (FH602_16660).
Step 3: Sedoheptulose 7-phosphate + D-Glyceraldehyde 3-phosphate <=> D-Ribose 5-phosphate + D-Xylulose 5-phosphate (R01641, EC 2.2.1.1). Catalysed by transketolase: FH602_10125, FH602_11990, FH602_15335, FH602_15340.
Step 4: D-Xylulose 5-phosphate <=> D-Ribulose 5-phosphate. D-Ribulose 5-phosphate <=> D-Xylulose 5-phosphate (R01529, EC 5.1.3.1). Catalysed by ribulose-phosphate 3-epimerase: rpe (FH602_16225).
Step 5: D-Ribulose 5-phosphate <=> D-Ribose 5-phosphate. D-Ribose 5-phosphate <=> D-Ribulose 5-phosphate (R01056, EC 5.3.1.6). Catalysed by ribose 5-phosphate isomerase B: rpiB (FH602_04170).

[Reaction sequence 8]
Step 1: Pyruvate => (R)-2-Methylmalate. Acetyl-CoA + Pyruvate + H2O <=> (R)-2-Methylmalate + CoA (R07399, EC 2.3.3.21). Catalysed by (R)-citramalate synthase: FH602_16410.
Step 2: (R)-2-Methylmalate => 2-Methylmaleate. (R)-2-Methylmalate <=> 2-Methylmaleate + H2O (R03896, EC 4.2.1.35). Catalysed by 3-isopropylmalate/(R)-2-methylmalate dehydratase large subunit: leuC (FH602_17670); 3-isopropylmalate/(R)-2-methylmalate dehydratase small subunit: leuD (FH602_17665).
Step 3: 2-Methylmaleate => D-erythro-3-Methylmalate. 2-Methylmaleate + H2O <=> D-erythro-3-Methylmalate (R03898, EC 4.2.1.35). Catalysed by 3-isopropylmalate/(R)-2-methylmalate dehydratase large subunit: leuC; 3-isopropylmalate/(R)-2-methylmalate dehydratase small subunit: leuD.
Step 4: D-erythro-3-Methylmalate => 2-Oxobutanoate. 2-Oxobutanoate + CO2 + NADH + H+ <=> D-erythro-3-Methylmalate + NAD+ (R00994, EC 1.1.1.85). Catalysed by 3-isopropylmalate dehydrogenase: leuB (FH602_17405).

[Reaction sequence 9]
Step 1: 3-Phospho-D-glycerate <=> 3-Phosphonooxypyruvate. 3-Phospho-D-glycerate + NAD+ <=> 3-Phosphonooxypyruvate + NADH + H+ (R01513, EC 1.1.1.95). Catalysed by D-3-phosphoglycerate dehydrogenase / 2-oxoglutarate reductase: serA (FH602_18430).
Step 2: 3-Phosphonooxypyruvate <=> O-Phospho-L-serine. O-Phospho-L-serine + 2-Oxoglutarate <=> 3-Phosphonooxypyruvate + L-Glutamate (R04173, EC 2.6.1.52). Catalysed by phosphoserine aminotransferase: serC (FH602_04180).
Step 3: O-Phospho-L-serine => L-Serine. O-Phospho-L-serine + H2O <=> L-Serine + Orthophosphate (R00582, EC 3.1.3.3). Catalysed by phosphoserine phosphatase: serB (FH602_17430).

[Reaction sequence 10]
Step 1: Oxaloacetate + Acetyl-CoA => Citrate. Citrate + CoA <=> Acetyl-CoA + H2O + Oxaloacetate (R00351, EC 2.3.3.1). Catalysed by citrate synthase: FH602_02880, FH602_09205.
Step 2: Citrate => Isocitrate. Citrate <=> cis-Aconitate + H2O (R01325, EC 4.2.1.3). Catalysed by aconitate hydratase A / 2-methylisocitrate dehydratase: FH602_00890. Then: Isocitrate <=> cis-Aconitate + H2O (R01900, EC 4.2.1.3). Catalysed by aconitate hydratase A / 2-methylisocitrate dehydratase: FH602_00890. Alternatively: Citrate <=> Isocitrate (R01324, EC 4.2.1.3). Catalysed by aconitate hydratase A / 2-methylisocitrate dehydratase: FH602_00890.
Step 3: Isocitrate => 2-Oxoglutarate. Isocitrate + NADP+ <=> Oxalosuccinate + NADPH + H+ (R01899, EC 1.1.1.42). Catalysed by isocitrate dehydrogenase: FH602_04625. Then: Oxalosuccinate <=> 2-Oxoglutarate + CO2 (R00268, EC 1.1.1.42). Catalysed by isocitrate dehydrogenase: FH602_04625. Alternatively: Isocitrate + NADP+ <=> 2-Oxoglutarate + CO2 + NADPH + H+ (R00267, EC 1.1.1.42). Catalysed by isocitrate dehydrogenase: FH602_04625.

[Reaction sequence 11]
Step 1: L-Glutamate => L-Glutamyl 5-phosphate. ATP + L-Glutamate <=> ADP + L-Glutamyl 5-phosphate (R00239, EC 2.7.2.11). Catalysed by glutamate 5-kinase: proB (FH602_08870).
Step 2: L-Glutamyl 5-phosphate => L-Glutamate 5-semialdehyde. L-Glutamate 5-semialdehyde + Orthophosphate + NADP+ <=> L-Glutamyl 5-phosphate + NADPH + H+ (R03313, EC 1.2.1.41). Catalysed by glutamate-5-semialdehyde dehydrogenase: FH602_08875.
Step 3: L-Glutamate 5-semialdehyde => (S)-1-Pyrroline-5-carboxylate. L-Glutamate 5-semialdehyde <=> (S)-1-Pyrroline-5-carboxylate + H2O (R03314). Non-enzymatic.
Step 4: (S)-1-Pyrroline-5-carboxylate => L-Proline. L-Proline + NADP+ <=> (S)-1-Pyrroline-5-carboxylate + NADPH + H+ (R01251, EC 1.5.1.2). Catalysed by pyrroline-5-carboxylate reductase: proC (FH602_14985).

[Reaction sequence 12]
Step 1: Carbamoyl phosphate + L-Ornithine => L-Citrulline. Carbamoyl phosphate + L-Ornithine <=> Orthophosphate + L-Citrulline (R01398, EC 2.1.3.3). Catalysed by ornithine carbamoyltransferase: FH602_11255.
Step 2: L-Citrulline + L-Aspartate => N-(L-Arginino)succinate. ATP + L-Citrulline + L-Aspartate <=> AMP + Diphosphate + N-(L-Arginino)succinate (R01954, EC 6.3.4.5). Catalysed by argininosuccinate synthase: FH602_04605.
Step 3: N-(L-Arginino)succinate => L-Arginine + Fumarate. N-(L-Arginino)succinate <=> Fumarate + L-Arginine (R01086, EC 4.3.2.1). Catalysed by argininosuccinate lyase: argH (FH602_17770).

[Reaction sequence 13]
Step 1: L-Serine => O-Acetyl-L-serine. L-Serine + Acetyl-CoA <=> O-Acetyl-L-serine + CoA (R00586, EC 2.3.1.30). Catalysed by serine O-acetyltransferase: cysE (FH602_05815).
Step 2: O-Acetyl-L-serine + Hydrogen sulfide => L-Cysteine. O-Acetyl-L-serine + Hydrogen sulfide <=> L-Cysteine + Acetate (R00897, EC 2.5.1.47). Catalysed by cysteine synthase: cysK (FH602_15825), FH602_17660.

[Reaction sequence 14 (genes listed for only part of it)]
Step 1: L-Aspartate => 4-Phospho-L-aspartate. Reaction R00480 (FH602_02795), as in step 1 of reaction sequence 2.
Step 2: 4-Phospho-L-aspartate => L-Aspartate 4-semialdehyde. Reaction R02291 (asd), as in step 2 of reaction sequence 2.
Step 3: L-Aspartate 4-semialdehyde => L-Homoserine. Reaction R01773 (FH602_07845), as in step 3 of reaction sequence 5. Alternatively: Reaction R01775 (FH602_07845), as in step 3 of reaction sequence 5.
Step 4: L-Homoserine => O-Succinyl-L-homoserine. Succinyl-CoA + L-Homoserine <=> CoA + O-Succinyl-L-homoserine (R01777, EC 2.3.1.46). Catalysed by homoserine O-acetyltransferase/O-succinyltransferase: FH602_17830.
Step 5: O-Succinyl-L-homoserine => L-Cystathionine. O-Succinyl-L-homoserine + L-Cysteine <=> L-Cystathionine + Succinate (R03260, EC 2.5.1.48). Catalysed by cystathionine gamma-synthase: FH602_06040.
Step 6: From the product of step 3: L-Homoserine => O-Phospho-L-homoserine. Reaction R01771 (thrB), as in step 4 of reaction sequence 5.
Step 7: O-Phospho-L-homoserine => L-Cystathionine. Reaction R13363. No gene is listed for this step.
Step 8: L-Cystathionine => L-Homocysteine. Reaction R01286. No gene is listed for this step.
Step 9: L-Homocysteine => L-Methionine. 5-Methyltetrahydrofolate + L-Homocysteine <=> Tetrahydrofolate + L-Methionine (R00946, EC 2.1.1.13). Catalysed by 5-methyltetrahydrofolate--homocysteine methyltransferase: metH (FH602_01460).

[Reaction sequence 15 (genes listed for only part of it)]
Step 1: 5-Phospho-alpha-D-ribose 1-diphosphate => 1-(5-Phospho-D-ribosyl)-ATP. 1-(5-Phospho-D-ribosyl)-ATP + Diphosphate <=> ATP + 5-Phospho-alpha-D-ribose 1-diphosphate (R01071, EC 2.4.2.17). Catalysed by ATP phosphoribosyltransferase: hisG (FH602_14255); ATP phosphoribosyltransferase regulatory subunit: FH602_13405.
Step 2: 1-(5-Phospho-D-ribosyl)-ATP => Phosphoribosyl-AMP. 1-(5-Phospho-D-ribosyl)-ATP + H2O <=> Phosphoribosyl-AMP + Diphosphate (R04035, EC 3.6.1.31). Catalysed by phosphoribosyl-ATP pyrophosphohydrolase: hisE (FH602_00430).
Step 3: Phosphoribosyl-AMP => 5-(5-Phospho-D-ribosylaminoformimino)-1-(5-phosphoribosyl)-imidazole-4-carboxamide. Phosphoribosyl-AMP + H2O <=> 5-(5-Phospho-D-ribosylaminoformimino)-1-(5-phosphoribosyl)-imidazole-4-carboxamide (R04037, EC 3.5.4.19). Catalysed by phosphoribosyl-AMP cyclohydrolase: FH602_03230.
Step 4: 5-(5-Phospho-D-ribosylaminoformimino)-1-(5-phosphoribosyl)-imidazole-4-carboxamide <=> N-(5'-Phospho-D-1'-ribulosylformimino)-5-amino-1-(5''-phospho-D-ribosyl)-4-imidazolecarboxamide (R04640, EC 5.3.1.16). Catalysed by phosphoribosylformimino-5-aminoimidazole carboxamide ribotide isomerase: hisA (FH602_06105).
Step 5: N-(5'-Phospho-D-1'-ribulosylformimino)-5-amino-1-(5''-phospho-D-ribosyl)-4-imidazolecarboxamide => D-erythro-1-(Imidazol-4-yl)glycerol 3-phosphate. N-(5'-Phospho-D-1'-ribulosylformimino)-5-amino-1-(5''-phospho-D-ribosyl)-4-imidazolecarboxamide + L-Glutamine <=> D-erythro-1-(Imidazol-4-yl)glycerol 3-phosphate + 1-(5'-Phosphoribosyl)-5-amino-4-imidazolecarboxamide + L-Glutamate (R04558, EC 4.3.2.10). Catalysed by imidazole glycerol-phosphate synthase subunit HisF: hisF (FH602_18925); imidazole glycerol-phosphate synthase subunit HisH: hisH (FH602_06100).
Step 6: D-erythro-1-(Imidazol-4-yl)glycerol 3-phosphate => 3-(Imidazol-4-yl)-2-oxopropyl phosphate. D-erythro-1-(Imidazol-4-yl)glycerol 3-phosphate <=> 3-(Imidazol-4-yl)-2-oxopropyl phosphate + H2O (R03457, EC 4.2.1.19). Catalysed by imidazoleglycerol-phosphate dehydratase: hisB (FH602_06095).
Step 7: 3-(Imidazol-4-yl)-2-oxopropyl phosphate => L-Histidinol phosphate. L-Histidinol phosphate + 2-Oxoglutarate <=> 3-(Imidazol-4-yl)-2-oxopropyl phosphate + L-Glutamate (R03243, EC 2.6.1.9). Catalysed by histidinol-phosphate aminotransferase: hisC (FH602_13950).
Step 8: L-Histidinol phosphate => L-Histidinol. Reaction R03013. No gene is listed for this step.
Step 9: L-Histidinol => L-Histidinal. L-Histidinol + NAD+ <=> L-Histidinal + NADH + H+ (R03012, EC 1.1.1.23). Catalysed by histidinol dehydrogenase: hisD (FH602_18970).
Step 10: L-Histidinal => L-Histidine. L-Histidinal + H2O + NAD+ <=> L-Histidine + NADH + H+ (R01163, EC 1.1.1.23). Catalysed by histidinol dehydrogenase: hisD.

[Reaction sequence 16 (genes listed for only part of it)]
Step 1: Phosphoenolpyruvate + D-Erythrose 4-phosphate => 2-Dehydro-3-deoxy-D-arabino-heptonate 7-phosphate. Phosphoenolpyruvate + D-Erythrose 4-phosphate + H2O <=> 2-Dehydro-3-deoxy-D-arabino-heptonate 7-phosphate + Orthophosphate (R01826, EC 2.5.1.54). Catalysed by 3-deoxy-7-phosphoheptulonate synthase: FH602_07515.
Step 2: 2-Dehydro-3-deoxy-D-arabino-heptonate 7-phosphate => 3-Dehydroquinate. 2-Dehydro-3-deoxy-D-arabino-heptonate 7-phosphate <=> 3-Dehydroquinate + Orthophosphate (R03083, EC 4.2.3.4). Catalysed by 3-dehydroquinate synthase: aroB (FH602_00025).
Step 3: 3-Dehydroquinate => 3-Dehydroshikimate. 3-Dehydroquinate <=> 3-Dehydroshikimate + H2O (R03084, EC 4.2.1.10). Catalysed by 3-dehydroquinate dehydratase I: FH602_05735.
Step 4: 3-Dehydroshikimate => Shikimate. Reaction R02413. No gene is listed for this step.
Step 5: Shikimate => Shikimate 3-phosphate. ATP + Shikimate <=> ADP + Shikimate 3-phosphate (R02412, EC 2.7.1.71). Catalysed by shikimate kinase: FH602_01390.
Step 6: Shikimate 3-phosphate => 5-O-(1-Carboxyvinyl)-3-phosphoshikimate. Phosphoenolpyruvate + Shikimate 3-phosphate <=> Orthophosphate + 5-O-(1-Carboxyvinyl)-3-phosphoshikimate (R03460, EC 2.5.1.19). Catalysed by 3-phosphoshikimate 1-carboxyvinyltransferase: aroA (FH602_14235).
Step 7: 5-O-(1-Carboxyvinyl)-3-phosphoshikimate => Chorismate. 5-O-(1-Carboxyvinyl)-3-phosphoshikimate <=> Chorismate + Orthophosphate (R01714, EC 4.2.3.5). Catalysed by chorismate synthase: aroC (FH602_06230).

[Reaction sequence 17]
Step 1: Chorismate <=> Prephenate (R01715, EC 5.4.99.5). Catalysed by chorismate mutase / prephenate dehydratase: pheA (FH602_14225).
Step 2: Prephenate => 3-(4-Hydroxyphenyl)pyruvate. Prephenate + NAD+ <=> 3-(4-Hydroxyphenyl)pyruvate + CO2 + NADH + H+ (R01728, EC 1.3.1.12). Catalysed by prephenate dehydrogenase: FH602_14230.
Step 3: 3-(4-Hydroxyphenyl)pyruvate => L-Tyrosine. L-Tyrosine + 2-Oxoglutarate <=> 3-(4-Hydroxyphenyl)pyruvate + L-Glutamate (R00734, EC 2.6.1.1, 2.6.1.9). Catalysed by aspartate aminotransferase: FH602_17510; histidinol-phosphate aminotransferase: hisC.

[Further reactions]
- N-Succinyl-2-L-amino-6-oxoheptanedioate => N-Succinyl-LL-2,6-diaminoheptanedioate. N-Succinyl-LL-2,6-diaminoheptanedioate + 2-Oxoglutarate <=> N-Succinyl-2-L-amino-6-oxoheptanedioate + L-Glutamate (R04475, EC 2.6.1.17). Catalysed by acetylornithine/N-succinyldiaminopimelate aminotransferase: FH602_17400.
- L-Methionine => S-Adenosyl-L-methionine. Orthophosphate + Diphosphate + S-Adenosyl-L-methionine <=> ATP + L-Methionine + H2O (R00177, EC 2.5.1.6). Catalysed by S-adenosylmethionine synthetase: metK (FH602_11985).
- D-Fructose 6-phosphate <=> D-Fructose 1,6-bisphosphate. ATP + D-Fructose 6-phosphate <=> ADP + D-Fructose 1,6-bisphosphate (R00756, EC 2.7.1.11). Catalysed by 6-phosphofructokinase 1: FH602_01445.
- D-Fructose 1,6-bisphosphate <=> D-Glyceraldehyde 3-phosphate. D-Fructose 1,6-bisphosphate <=> Glycerone phosphate + D-Glyceraldehyde 3-phosphate (R01068, EC 4.1.2.13). Catalysed by fructose-bisphosphate aldolase, class I: FH602_15180.
- Prephenate => Phenylpyruvate. Prephenate <=> Phenylpyruvate + H2O + CO2 (R01373, EC 4.2.1.51). Catalysed by chorismate mutase / prephenate dehydratase: pheA.
- Phenylpyruvate => L-Phenylalanine. L-Phenylalanine + 2-Oxoglutarate <=> Phenylpyruvate + L-Glutamate (R00694, EC 2.6.1.1, 2.6.1.9). Catalysed by aspartate aminotransferase: FH602_17510; histidinol-phosphate aminotransferase: hisC.
- L-Arogenate => L-Phenylalanine. L-Arogenate <=> L-Phenylalanine + H2O + CO2 (R00691, EC 4.2.1.51). Catalysed by chorismate mutase / prephenate dehydratase: pheA.
- D-Ribose 5-phosphate => 5-Phospho-alpha-D-ribose 1-diphosphate. ATP + D-Ribose 5-phosphate <=> AMP + 5-Phospho-alpha-D-ribose 1-diphosphate (R01049, EC 2.7.6.1). Catalysed by ribose-phosphate pyrophosphokinase: FH602_03680.
- 3-Methyl-2-oxobutanoic acid => alpha-Isopropylmalate. alpha-Isopropylmalate + CoA <=> Acetyl-CoA + 3-Methyl-2-oxobutanoic acid + H2O (R01213, EC 2.3.3.13). Catalysed by 2-isopropylmalate synthase: FH602_03770, FH602_17195.
- alpha-Isopropylmalate => (2R,3S)-3-Isopropylmalate. (2R,3S)-3-Isopropylmalate <=> alpha-Isopropylmalate (R10170, EC 4.2.1.33). Catalysed by 3-isopropylmalate/(R)-2-methylmalate dehydratase large subunit: leuC; 3-isopropylmalate/(R)-2-methylmalate dehydratase small subunit: leuD.
- (2R,3S)-3-Isopropylmalate => 4-Methyl-2-oxopentanoate. (2R,3S)-3-Isopropylmalate + NAD+ <=> 4-Methyl-2-oxopentanoate + CO2 + NADH + H+ (R10052, EC 1.1.1.85). Catalysed by 3-isopropylmalate dehydrogenase: leuB.
- L-Aspartate <=> Oxaloacetate. L-Aspartate + 2-Oxoglutarate <=> Oxaloacetate + L-Glutamate (R00355, EC 2.6.1.1). Catalysed by aspartate aminotransferase: FH602_17510.
- L-Glutamate => L-Glutamine. ATP + L-Glutamate + Ammonia <=> ADP + Orthophosphate + L-Glutamine (R00253, EC 6.3.1.2). Catalysed by glutamine synthetase: glnA (FH602_14405).
- L-Glutamine => L-Glutamate. 2 L-Glutamate + NADP+ <=> L-Glutamine + 2-Oxoglutarate + NADPH + H+ (R00114, EC 1.4.1.13). Catalysed by glutamate synthase (NADPH) large chain: gltB (FH602_09865).
- Glycine <=> L-Serine. 5,10-Methylenetetrahydrofolate + Glycine + H2O <=> Tetrahydrofolate + L-Serine (R00945, EC 2.1.2.1). Catalysed by glycine hydroxymethyltransferase: FH602_14695.
- (S)-1-Pyrroline-5-carboxylate => L-Proline. L-Proline + NAD+ <=> (S)-1-Pyrroline-5-carboxylate + NADH + H+ (R01248, EC 1.5.1.2). Catalysed by pyrroline-5-carboxylate reductase: proC.
- O-Phospho-L-serine => L-Cysteine. O-Phospho-L-serine + Hydrogen sulfide <=> L-Cysteine + Orthophosphate (R07274, EC 2.5.1.47). Catalysed by cysteine synthase: cysK, FH602_17660.
- L-Histidinol => L-Histidine. L-Histidinol + 2 NAD+ + H2O <=> L-Histidine + 2 NADH + 2 H+ (R01158, EC 1.1.1.23). Catalysed by histidinol dehydrogenase: hisD.
- L-Leucine <=> 4-Methyl-2-oxopentanoate. L-Leucine + 2-Oxoglutarate <=> 4-Methyl-2-oxopentanoate + L-Glutamate (R01090, EC 2.6.1.42). Catalysed by branched-chain amino acid aminotransferase: FH602_05500.

The pathway described above: Biosynthesis of amino acids - Leptospira kirschneri
KEGG pathway lkr01230
Class: Pathway map

[Modules complete in this genome]
- Lysine biosynthesis, DAP aminotransferase pathway, aspartate => lysine (M00527)
- Valine/isoleucine biosynthesis, pyruvate => valine / 2-oxobutanoate => isoleucine (M00019)
- Serine biosynthesis, glycerate-3P => serine (M00020)
- Cysteine biosynthesis, serine => cysteine (M00021)
- Tryptophan biosynthesis, chorismate => tryptophan (M00023)
- Ornithine biosynthesis, glutamate => ornithine (M00028)
- Citrate cycle, first carbon oxidation, oxaloacetate => 2-oxoglutarate (M00010)
- Glycolysis, core module involving three-carbon compounds (M00002)
- PRPP biosynthesis, ribose-5P => PRPP (M00005)
- Pentose phosphate pathway, non-oxidative phase, fructose-6P => ribose-5P (M00007)
- Proline biosynthesis, glutamate => proline (M00015)
- Threonine biosynthesis, aspartate => homoserine => threonine (M00018)
- Isoleucine biosynthesis, pyruvate => 2-oxobutanoate (M00535)
- Leucine biosynthesis, 2-oxoisovalerate => 2-oxoisocaproate (M00432)
- Arginine biosynthesis, ornithine => arginine (M00844)
